SRR9274879.asm1 (Gibbons-Lab/2021_microbiome_course_data): Cell Wall/Membrane/Envelope Metabolism
Organism: an organism or community that the file does not name
3 reactions and 2 genes.
The model file names no subsystems; reactions are grouped by the subsystem or pathway that their identifiers have in BiGG, VMH, KEGG or MetaCyc, so a group may be only a fragment of its pathway.

- N-Acetyl-D-glucosamine 1-phosphate + UTP + H+ => Diphosphate + UDP-N-acetyl-D-glucosamine in the cytosol. UDP-N-acetylglucosamine diphosphorylase, encoded by k141_48_68.
- Phosphoenolpyruvate + UDP-N-acetyl-D-glucosamine => Phosphate + UDP-N-acetyl-3-O-(1-carboxyvinyl)-D-glucosamine in the cytosol. UDP-N-acetylglucosamine 1-carboxyvinyltransferase, encoded by k141_47_74.
- Undecaprenyl-diphospho-N-acetylmuramoyl-L-alanyl-gamma-D-glutamyl-L-lysyl-D-alanyl-D-alanine + UDP-N-acetyl-D-glucosamine <=> Undecaprenyl-diphospho-N-acetylmuramoyl-(N-acetylglucosamine)-L-alanyl-gamma-D-glutamyl-L-lysyl-D-alanyl-D-alanine + UDP + H+ in the cytosol. UDP-N-acetylglucosamine-N-acetylmuramyl-(pentapeptide)pyrophosphoryl-undecaprenol N-acetylglucosamine transferase, no gene assigned.

Genes: k141_47_74, k141_48_68